Fatty Acid Degradation in an organism or community that the file does not name
Subsystem of CL_bin_2_pep (JianfengLiu1/Biohydrogen_GEMs_iMeta), a genome-scale metabolic model of an organism or community that the file does not name. It holds 4 reactions and 1 gene.
The model file names no subsystems; reactions are grouped by the subsystem or pathway that their identifiers have in BiGG, VMH, KEGG or MetaCyc, so a group may be only a fragment of its pathway.

reaction | equation | compartment | EC | gene rule | PMID
BTCR | Butanoyl-CoA + NAD+ -> But-2-enoyl-coa + H+ + NADH | cytosol | - | - | -
BUTH | But-2-enoyl-coa + H2O <-> (S)-3-Hydroxybutanoyl-CoA | cytosol | - | - | -
3 hydroxyacyl CoA dehydratase  3 hydroxybutanoyl CoA | (S)-3-Hydroxybutanoyl-CoA <-> (R)-3-Hydroxybutyryl-CoA | cytosol | - | - | -
Fatty acid  CoA ligase  tetradecanoate | ATP + CoA + Tetradecanoate (n-C14:0) -> AMP + Diphosphate + Tetradecanoyl-CoA (n-C14:0CoA) | cytosol | - | CL_bin_2_GM000212 | -